One subsystem of CLasA4_M13 (cristalzucsd/Liberibacter), a genome-scale metabolic model of an organism or community that the file does not name: 4 reactions and 4 genes.

reaction | equation | compartment | EC | gene rule | PMID
4-Hydroxy-L-threonine synthase | H2O + O-Phospho-4-hydroxy-L-threonine → Phosphate + 4-Hydroxy-L-threonine | cytosol | 4.2.3, 4.2.3.1 | VBICanLib130745_0382 | -
Erythrose 4-phosphate dehydrogenase | H2O + NAD+ + D-Erythrose 4-phosphate ⇌ 2 H+ + NADH + 4-Phospho-D-erythronate | cytosol | 1.2.1.72 | - | -
Pyridoxine 5'-phosphate synthase | NAD+ + O-Phospho-4-hydroxy-L-threonine + 1-deoxy-D-xylulose 5-phosphate → H+ + CO2 + 2 H2O + NADH + Phosphate + Pyridoxine 5'-phosphate | cytosol | - | (VBICanLib130745_0351) and (VBICanLib130745_0307) | -
Pyridoxine 5'-phosphate oxidase | O2 + Pyridoxine 5'-phosphate → Hydrogen peroxide + Pyridoxal 5'-phosphate | cytosol | 1.4.3.5 | VBICanLib130745_1122 | -

Genes: VBICanLib130745_0382, VBICanLib130745_1122, VBICanLib130745_0351, VBICanLib130745_0307

Subsystem: Vitamin B6 Metabolism